Path2Models BMID000000142806: Alanine, aspartate and glutamate metabolism
Organism: Sinorhizobium meliloti 2011
31 reactions and 45 genes.
The model assigns no subsystems; reactions are grouped by the KEGG pathway of their KEGG reaction, so a group may be only a fragment of its pathway. Arrows are two-way because the pipeline did not curate directions.

1. 5-phosphoribosylamine:diphosphate phospho-alpha-D-ribosyltransferase (glutamate-amidating), EC 2.4.2.14
   H2O + L-glutamine zwitterion + 5-phosphoribosyl diphosphate ⇌ diphosphate(3-) + 5-phosphonato-D-ribosylaminium(1-) + L-glutamate  (intracellular)
   Genes: SM2011_c00554

2. hydrogen-carbonate:L-glutamine amido-ligase (ADP-forming, carbamate-phosphorylating), EC 6.3.5.5
   H2O + 2 ATP + L-glutamine zwitterion + bicarbonate ⇌ 2 H(+) + carbamoyl phosphate(2-) + 2 ADP + L-glutamate + phosphate  (intracellular)
   Genes: SM2011_b21227 or SM2011_c01215 or SM2011_c01569

3. carbamoyl-phosphate:L-aspartate carbamoyltransferase, EC 2.1.3.2
   H(+) + N-carbamoyl-L-aspartate(2-) + phosphate ⇌ carbamoyl phosphate(2-) + L-aspartate(1-)  (intracellular)
   Genes: SM2011_c01360

4. IMP:L-aspartate ligase (GDP-forming), EC 6.3.4.4
   H(+) + IMP(2-) + L-aspartate(1-) + GTP ⇌ 2 H(+) + GDP(2-) + N(6)-(1,2-dicarboxylatoethyl)-AMP(4-) + phosphate  (intracellular)
   Genes: SM2011_c00643

5. N6-(1,2-dicarboxyethyl)AMP AMP-lyase (fumarate-forming), EC 4.3.2.2
   AMP + fumarate(2-) ⇌ N(6)-(1,2-dicarboxylatoethyl)-AMP(4-)  (intracellular)
   Genes: SM2011_c00508

6. L-aspartate:L-glutamine amido-ligase (AMP-forming), EC 6.3.5.4
   H2O + ATP + L-glutamine zwitterion + L-aspartate(1-) ⇌ H(+) + diphosphate(3-) + AMP + L-asparagine zwitterion + L-glutamate  (intracellular)
   Genes: SM2011_b20481 or SM2011_b20652 or SM2011_c01814 or SM2011_c04026 or SM2011_c04028

7. L-aspartate:ammonia ligase (AMP-forming), EC 6.3.1.1, 6.3.5.4
   H(+) + diphosphate(3-) + AMP + L-asparagine zwitterion ⇌ NH4(+) + ATP + L-aspartate(1-)  (intracellular)
   Genes: SM2011_b20481 or SM2011_b20652

8. aspartate racemase, EC 5.1.1.13
   D-aspartate(1-) ⇌ L-aspartate(1-)  (intracellular)
   Genes: SM2011_c01404

9. L-Aspartic acid:oxygen oxidoreductase (deaminating), EC 1.4.3.15, 1.4.3.16, 1.4.3.2
   H2O + dioxygen + L-aspartate(1-) ⇌ NH4(+) + hydrogen peroxide + oxaloacetate  (intracellular)
   Genes: SM2011_c02599

10. L-Alanine:NAD+ oxidoreductase (deaminating), EC 1.4.1.1
   H2O + L-alanine zwitterion + NAD(+) ⇌ H(+) + NADH(2-) + NH4(+) + pyruvate  (intracellular)
   Genes: SM2011_c01169 or SM2011_a1495 or SM2011_a2139

11. Succinate-semialdehyde:NAD+ oxidoreductase, EC 1.2.1.16, 1.2.1.24
   2 H(+) + NADH(2-) + succinate(2-) ⇌ 4-oxobutanoate + H2O + NAD(+)  (intracellular)
   Genes: SM2011_a0260 or SM2011_a0805 or SM2011_a1848 or SM2011_b20378 or SM2011_b21185

12. L-glutamate:NAD+ oxidoreductase (transaminating), EC 1.4.1.14
   H(+) + NADH(2-) + 2-oxoglutarate + L-glutamine zwitterion ⇌ NAD(+) + 2 L-glutamate  (intracellular)
   Genes: SM2011_c01814 or SM2011_c04026 or SM2011_c04028 or SM2011_a0228 or SM2011_c01578 or SM2011_c04085 or SM2011_c04386 or SM2011_b20481 or SM2011_b20652

13. L-Aspartate:2-oxoglutarate aminotransferase, EC 2.6.1.1
   oxaloacetate + L-glutamate ⇌ 2-oxoglutarate + L-aspartate(1-)  (intracellular)
   Genes: SM2011_c01578 or SM2011_c04386

14. L-Glutamate:NADP+ oxidoreductase (transaminating), EC 1.4.1.13
   H(+) + 2-oxoglutarate + L-glutamine zwitterion + NADPH ⇌ NADP(+) + 2 L-glutamate  (intracellular)
   Genes: SM2011_c01814 or SM2011_c04026 or SM2011_c04028 or SM2011_a0228 or SM2011_c01578 or SM2011_c04085 or SM2011_c04386 or SM2011_b20481 or SM2011_b20652

15. L-glutamate:NAD+ oxidoreductase (deaminating), EC 1.4.1.2, 1.4.1.3, 1.4.1.4
   H2O + NAD(+) + L-glutamate ⇌ H(+) + NADH(2-) + NH4(+) + 2-oxoglutarate  (intracellular)
   Genes: SM2011_c04085 or SM2011_a0228 or SM2011_c01578 or SM2011_c01814 or SM2011_c04026 or SM2011_c04028 or SM2011_c04386

16. L-Glutamate:NADP+ oxidoreductase (deaminating), EC 1.4.1.13, 1.4.1.2, 1.4.1.3, 1.4.1.4
   H2O + NADP(+) + L-glutamate ⇌ H(+) + NH4(+) + 2-oxoglutarate + NADPH  (intracellular)
   Genes: SM2011_a0228 or SM2011_c01578 or SM2011_c01814 or SM2011_c04026 or SM2011_c04028 or SM2011_c04085 or SM2011_c04386

17. 4-aminobutanoate:2-oxoglutarate aminotransferase, EC 2.6.1.19
   4-oxobutanoate + L-glutamate ⇌ 4-aminobutanoate + 2-oxoglutarate  (intracellular)
   Genes: SM2011_b21186 or SM2011_c02413 or SM2011_b20379

18. 4-aminobutyrate transaminase (pyruvate dependent), EC 2.6.1.-, 2.6.1.96
   4-oxobutanoate + L-alanine zwitterion ⇌ 4-aminobutanoate + pyruvate  (intracellular)
   Genes: SM2011_b20379 or SM2011_b21186 or SM2011_c02413

19. L-Alanine:glyoxylate aminotransferase, EC 2.6.1.44
   pyruvate + glycine ⇌ L-alanine zwitterion + glyoxylate  (intracellular)
   Genes: SM2011_a1495 or SM2011_a2139 or SM2011_c01169

20. L-Alanine:2-oxoglutarate aminotransferase, EC 2.6.1.2
   pyruvate + L-glutamate ⇌ 2-oxoglutarate + L-alanine zwitterion  (intracellular)
   Genes: SM2011_a1495 or SM2011_a2139 or SM2011_c01169 or SM2011_c01578 or SM2011_c04386

21. L-alanine:oxaloacetate aminotransferase, EC 2.6.1.12
   pyruvate + L-aspartate(1-) ⇌ L-alanine zwitterion + oxaloacetate  (intracellular)
   Genes: SM2011_a1495 or SM2011_a2139 or SM2011_c01169

22. L-Glutamate:ammonia ligase (ADP-forming), EC 6.3.1.2
   H(+) + L-glutamine zwitterion + ADP + phosphate ⇌ NH4(+) + ATP + L-glutamate  (intracellular)
   Genes: SM2011_b20745 or SM2011_c00762 or SM2011_c00948 or SM2011_c01594 or SM2011_c01973 or SM2011_c02352 or SM2011_c02613 or SM2011_c00486

23. L-Glutamine amidohydrolase, EC 1.4.1.13, 1.4.7.1, 3.5.1.2, 3.5.1.38, 4.3.3.6, 6.3.5.4, 6.3.5.5
   H2O + L-glutamine zwitterion ⇌ NH4(+) + L-glutamate  (intracellular)
   Genes: SM2011_c00486 or SM2011_b20745 or SM2011_c00762 or SM2011_c00948 or SM2011_c01594 or SM2011_c01973 or SM2011_c02352 or SM2011_c02613

24. (S)-1-pyrroline-5-carboxylate:NAD+ oxidoreductase, EC 1.5.1.-, 1.5.1.12
   2 H2O + (S)-1-pyrroline-5-carboxylate + NAD(+) ⇌ H(+) + NADH(2-) + L-glutamate  (intracellular)
   Genes: SM2011_c02181

25. (S)-1-pyrroline-5-carboxylate:NADP+ oxidoreductase, EC 1.5.1.12
   2 H2O + (S)-1-pyrroline-5-carboxylate + NADP(+) ⇌ H(+) + NADPH + L-glutamate  (intracellular)
   Genes: SM2011_c02181

26. L-glutamine:D-fructose-6-phosphate isomerase (deaminating), EC 2.6.1.16
   L-glutamine zwitterion + beta-D-fructofuranose 6-phosphate(2-) ⇌ 2-ammonio-2-deoxy-D-glucopyranose 6-phosphate(1-) + L-glutamate  (intracellular)
   Genes: SM2011_a0878 or SM2011_c00231 or SM2011_c02877

27. L-Asparagine amidohydrolase, EC 3.5.1.1, 3.5.1.38, 3.5.5.4
   NH4(+) + L-aspartate(1-) ⇌ L-asparagine zwitterion + H2O  (intracellular)
   Genes: SM2011_b20481 or SM2011_b20652

28. Carbon-dioxide:ammonia ligase (ADP-forming,carbamate-phosphorylating), EC 6.3.4.16
   3 H(+) + carbamoyl phosphate(2-) + 2 ADP + phosphate ⇌ CO(2) + NH4(+) + H2O + 2 ATP  (intracellular)
   Genes: SM2011_a0697

29. Succinate-semialdehyde:NADP+ oxidoreductase, EC 1.2.1.16, 1.2.1.79
   2 H(+) + succinate(2-) + NADPH ⇌ 4-oxobutanoate + H2O + NADP(+)  (intracellular)
   Genes: SM2011_a0260 or SM2011_a0805 or SM2011_a1848 or SM2011_b20378 or SM2011_b21185

30. L-Citrulline:L-aspartate ligase (AMP-forming), EC 6.3.4.5
   H(+) + diphosphate(3-) + AMP + (N(omega)-L-arginino)succinate(1-) ⇌ L-citrulline zwitterion + ATP + L-aspartate(1-)  (intracellular)
   Genes: SM2011_c03826

31. 2-(Nomega-L-arginino)succinate arginine-lyase (fumarate-forming), EC 4.3.2.1
   L-argininium(1+) + fumarate(2-) ⇌ (N(omega)-L-arginino)succinate(1-)  (intracellular)
   Genes: SM2011_b21094 or SM2011_c00725